Model Exported from COBRA Toolbox (emilpaulitz/PCM): Pentose phosphate pathway
Organism: an organism or community that the file does not name
9 reactions and 18 genes.

1. 6-Phosphogluconolactonase, EC 3.1.1.31
   H2O, water + Glucono-delta-lactone-6-phosphate -> H+, proton + 6-Phospho-D-gluconate  (chloroplast)
   Genes: LOC103697129

2. ATP:D-fructose-6-phosphate 1-phosphotransferase, EC 2.7.1.11
   Adenosine 5-triphosphate + H+, proton + D-Fructose 6-phosphate -> Adenosine 5-diphosphate + Fructose 1,6-bisphosphate  (chloroplast)
   Genes: LOC103701533 or LOC103711028 or LOC103716412

3. 6PG dehydrogenase, EC 1.1.1.44
   NAD+ + 6-Phospho-D-gluconate <-> NADH + CO2, carbon dioxide + Ribulose 5-phosphate  (chloroplast)
   Genes: lcl_NC_052401.1_prot_XP_008811378.2_911 or lcl_NC_052405.1_prot_XP_038989297.1_573 or lcl_NC_052405.1_prot_XP_038989298.1_574 or lcl_NC_052405.1_prot_XP_038989299.1_576 or lcl_NC_052405.1_prot_XP_038989300.1_575

4. 6PG dehydrogenase, EC 1.1.1.44
   NADP+ + 6-Phospho-D-gluconate <-> NADPH + CO2, carbon dioxide + Ribulose 5-phosphate  (chloroplast)
   Genes: lcl_NC_052401.1_prot_XP_008811378.2_911 or lcl_NC_052405.1_prot_XP_038989297.1_573 or lcl_NC_052405.1_prot_XP_038989298.1_574 or lcl_NC_052405.1_prot_XP_038989299.1_576 or lcl_NC_052405.1_prot_XP_038989300.1_575

5. 6-phospho-D-gluconate:NAD+ 2-oxidoreductase (decarboxylating), EC 1.1.1.343, 1.1.1.351
   NAD+ + 6-Phospho-D-gluconate -> NADH + CO2, carbon dioxide + Ribulose 5-phosphate  (chloroplast)
   Genes: lcl_NC_052402.1_prot_XP_008807948.3_388
   Note: Evidence and GPR from Uniprot or BRENDA

6. beta-D-glucose:NAD+ 1-oxoreductase, EC 1.1.1.47
   NAD+ + beta-D-Glucose -> NADH + H+, proton + D-Glucono-1,5-lactone  (chloroplast)
   Genes: lcl_NC_052398.1_prot_XP_008790746.2_1811 or lcl_NC_052398.1_prot_XP_008790747.2_1810 or lcl_NC_052398.1_prot_XP_038984337.1_1812 or lcl_NC_052400.1_prot_XP_026656380.2_547 or lcl_NC_052400.1_prot_XP_038985836.1_546 or lcl_NC_052400.1_prot_XP_038985837.1_545 or lcl_NC_052406.1_prot_XP_038990038.1_247
   Note: Evidence and GPR from Uniprot or BRENDA

7. D-glucono-1,5-lactone lactonohydrolase, EC 3.1.1.17
   H2O, water + D-Glucono-1,5-lactone -> D-Gluconic acid  (chloroplast)
   Note: Evidence and GPR from Uniprot or BRENDA

8. ATP:D-gluconate 6-phosphotransferase, EC 2.7.1.12
   Adenosine 5-triphosphate + D-Gluconic acid -> Adenosine 5-diphosphate + 2 H+, proton + 6-Phospho-D-gluconate  (chloroplast)
   Genes: Potri.019G048200
   Note: Evidence and GPR from Uniprot or BRENDA

9. beta-D-glucose:NADP+ 1-oxoreductase, EC 1.1.1.47
   NADP+ + beta-D-Glucose -> NADPH + H+, proton + D-Glucono-1,5-lactone  (chloroplast)
   Genes: lcl_NC_052398.1_prot_XP_008790746.2_1811 or lcl_NC_052398.1_prot_XP_008790747.2_1810 or lcl_NC_052398.1_prot_XP_038984337.1_1812 or lcl_NC_052400.1_prot_XP_026656380.2_547 or lcl_NC_052400.1_prot_XP_038985836.1_546 or lcl_NC_052400.1_prot_XP_038985837.1_545 or lcl_NC_052406.1_prot_XP_038990038.1_247
   Note: Evidence and GPR from Uniprot or BRENDA

Genes: LOC103701533, LOC103711028, LOC103716412, lcl_NC_052401.1_prot_XP_008811378.2_911, lcl_NC_052405.1_prot_XP_038989297.1_573, lcl_NC_052405.1_prot_XP_038989298.1_574, lcl_NC_052405.1_prot_XP_038989299.1_576, lcl_NC_052405.1_prot_XP_038989300.1_575, LOC103697129, lcl_NC_052398.1_prot_XP_008790746.2_1811, lcl_NC_052398.1_prot_XP_008790747.2_1810, lcl_NC_052398.1_prot_XP_038984337.1_1812, lcl_NC_052400.1_prot_XP_026656380.2_547, lcl_NC_052400.1_prot_XP_038985836.1_546, lcl_NC_052400.1_prot_XP_038985837.1_545, lcl_NC_052406.1_prot_XP_038990038.1_247, lcl_NC_052402.1_prot_XP_008807948.3_388, Potri.019G048200